SRR9275333.asm1 (Gibbons-Lab/2021_microbiome_course_data): Starch and sucrose metabolism
Organism: an organism or community that the file does not name
13 reactions and 11 genes.
The model file names no subsystems; reactions are grouped by the subsystem or pathway that their identifiers have in BiGG, VMH, KEGG or MetaCyc, so a group may be only a fragment of its pathway.

reaction | equation | compartment | EC | gene rule | PMID
Beta-glucosidase | Cellobiose + H2O <=> 2 D-Glucose | cytosol | 3.2.1.21, 3.2.1.74 | k141_87_31 or k141_87_42 | -
Maltose 6  phosphate glucosidase | H2O + Maltose 6'-phosphate <=> D-Glucose 6-phosphate + D-Glucose | cytosol | 3.2.1.122 | - | -
FFSD_2 | H2O + Sucrose 6-phosphate => Beta-D-fructose + D-Glucose 6-phosphate | cytosol | - | k141_24_70 | -
Glycogen synthase  ADPGlc   4 units | 4 ADPglucose => 4 ADP + Glycogen 4 units linear glucan + 4 H+ | cytosol | - | - | -
1 4 alpha glucan branching enzyme  glyg4n   bglyg4n | Glycogen 4 units linear glucan => Branching glycogen 4 units | cytosol | - | k141_60_43 | -
Glycogen phosphorylase  4 units | Branching glycogen 4 units + 4 Phosphate => 4 D-Glucose 1-phosphate | cytosol | - | k141_69_205 | -
Glycogen debranching enzyme  bglyg4n   glyg4n | Branching glycogen 4 units => Glycogen 4 units linear glucan | cytosol | - | k141_60_25 | -
Glycogen phosphorylase  4 units | Glycogen 4 units linear glucan + 4 Phosphate => 4 D-Glucose 1-phosphate | cytosol | - | k141_69_205 | -
Isoamylase | Branching glycogen 4 units + H2O => Maltotetraose | cytosol | - | k141_60_25 | -
RXN-12960 | ATP + Maltose <=> ADP + H+ + Alpha-maltose 1-phosphate | cytosol | - | - | -
Maltosyltransferase  4 units specific | 2 Alpha-maltose 1-phosphate => Glycogen 4 units linear glucan + 2 Phosphate | cytosol | - | k141_34_34 | -
Alpha glucosidase | H2O + Maltose => 2 D-Glucose | cytosol | 3.2.1.20 | k141_24_23 or k141_66_3 or k141_69_145 | -
MNXR86162 | Maltose + Phosphate => H2O + Maltose 6'-phosphate | cytosol | - | k141_69_172 | -